One subsystem of SRR9220559.asm1 (Gibbons-Lab/2021_microbiome_course_data), a genome-scale metabolic model of an organism or community that the file does not name: 18 reactions and 19 genes.
The model file names no subsystems; reactions are grouped by the subsystem or pathway that their identifiers have in BiGG, VMH, KEGG or MetaCyc, so a group may be only a fragment of its pathway.

- Acetyl-CoA + H2O + 2,3,4,5-Tetrahydrodipicolinate ⇌ N Acetyl L 2 amino 6 oxopimelate + Coenzyme A in the cytosol. Tetrahydrodipicolinate acetyltransferase (EC 2.3.1.-, 2.3.1.89), encoded by k141_40_85.
- N Acetyl L 2 amino 6 oxopimelate + L-Glutamate → N6 Acetyl LL 2 6 diaminopimelate + 2-Oxoglutarate in the cytosol. Acetyl L L diaminopimelate aminotransferase, encoded by k141_144_20.
- N6 Acetyl LL 2 6 diaminopimelate + H2O ⇌ LL-2,6-Diaminoheptanedioate + Acetate in the cytosol. N6 acetyl LL 2 6 diaminoheptanedioate amidohydrolase, encoded by k141_201_13.
- L-Glutamate + 3-(Imidazol-4-yl)-2-oxopropyl phosphate ⇌ 2-Oxoglutarate + L-Histidinol phosphate in the cytosol. Histidinol phosphate transaminase (EC 2.6.1.9), encoded by k141_34_20.
- 2-Oxoglutarate + L Ornithine → L-Glutamate 5-semialdehyde + L-Glutamate in the cytosol. Ornithine transaminase (EC 2.6.1.13), encoded by k141_203_70.
- Reduced glutathione + H2O ⇌ Cys Gly + L-Glutamate in the extracellular space. Gamma glutamyltransferase (EC 3.4.19.13), encoded by k141_17_18.
- 3-Hydroxy-2-methylpropanoate + Nicotinamide adenine dinucleotide → 2-Methyl-3-oxopropanoate + H+ + Nicotinamide adenine dinucleotide - reduced in the cytosol. 3 hydroxyisobutyrate dehydrogenase, encoded by k141_137_88 or k141_155_95.
- L-Glutamine + 5-[(5-phospho-1-deoxyribulos-1-ylamino)methylideneamino]-1-(5-phosphoribosyl)imidazole-4-carboxamide → 5-Amino-1-(5-Phospho-D-ribosyl)imidazole-4-carboxamide + D-erythro-1-(Imidazol-4-yl)glycerol 3-phosphate + L-Glutamate + H+ in the cytosol. Imidazole glycerol 3 phosphate synthase (EC 2.4.2.-, 4.1.3.-), encoded by k141_34_24 or (k141_34_22 and k141_34_24).
- D-erythro-1-(Imidazol-4-yl)glycerol 3-phosphate → H2O + 3-(Imidazol-4-yl)-2-oxopropyl phosphate in the cytosol. Imidazoleglycerol phosphate dehydratase (EC 4.2.1.19), encoded by k141_34_21.
- L Methionine S oxide + Reduced thioredoxin → H2O + L-Methionine + Oxidized thioredoxin in the cytosol. L methionine S oxide reductase  trdrd (EC 1.8.4.13, 1.8.4.14), encoded by k141_227_90.
- Hydrogen peroxide + L-Methionine → H2O + L methionine R oxide in the cytosol. L methionine R oxide  H2O2, encoded by k141_128_107.
- L methionine R oxide + Reduced thioredoxin → H2O + L-Methionine + Oxidized thioredoxin in the cytosol. L methionine R oxide reductase  trdrd, encoded by k141_128_107.
- Coenzyme A + S Methylmalonate semialdehyde + Nicotinamide adenine dinucleotide → CO2 + Nicotinamide adenine dinucleotide - reduced + Propanoyl-CoA in the cytosol. Methylmalonate semialdehyde dehydrogenase  acylating, encoded by k141_30_30.
- Carbamoyl phosphate + L Ornithine ⇌ L-Citrulline + H+ + Phosphate in the cytosol. Ornithine carbamoyltransferase (EC 2.1.3.3), encoded by k141_227_112 or k141_227_118.
- H2O + 1-(5-Phosphoribosyl)-AMP → 1-(5-Phosphoribosyl)-5-[(5-phosphoribosylamino)methylideneamino]imidazole-4-carboxamide in the cytosol. Phosphoribosyl AMP cyclohydrolase (EC 3.5.4.19), encoded by k141_34_25.
- Methanethiol + O-Succinyl-L-homoserine → H+ + L-Methionine + Succinate in the cytosol. O succinylhomoserine lyase  methanethiol (EC 4.2.99.9), encoded by k141_137_29.
- L-Cysteine + H2O → Hydrogen sulfide + Ammonium + Pyruvate in the cytosol. Tryptophanase  L cysteine (EC 4.4.1.1, 4.4.1.28, 4.4.1.8), encoded by k141_137_29.
- 2-keto-4-methylthiobutyrate + L-Aspartate → L-Methionine + Oxaloacetate in the cytosol. 2 keto 4 methylthiobutyrate transamination, encoded by k141_49_93.

Genes: k141_201_13, k141_40_85, k141_144_20, k141_17_18, k141_137_88, k141_155_95, k141_34_20, k141_34_24, k141_34_22, k141_34_21, k141_128_107, k141_227_90, k141_30_30, k141_227_112, k141_227_118, k141_203_70, k141_34_25, k141_137_29, k141_49_93

Subsystem: Amino acids and related molecules